One subsystem of 1261068.4 (emmamglass/bacterialvaginosis_interactions), a genome-scale metabolic model of Gardnerella vaginalis JCP8151B: 5 reactions and 7 genes.
The model file names no subsystems; reactions are grouped by the subsystem or pathway that their identifiers have in BiGG, VMH, KEGG or MetaCyc, so a group may be only a fragment of its pathway.
Identifiers like con:TQ29_09885 are KEGG genes, often of other species, which seem to stand in for this genome's matching genes.

1. 4-epimerase, EC 5.1.3.2
   UDP-glucose <-> UDP-galactose  (cytosol)
   Genes: con:TQ29_09885 or gva:HMPREF0424_1119

2. UDP-D-galactopyranose furanomutase, EC 5.4.99.9
   UDP-galactose <-> UDP-D-galacto-1,4-furanose  (cytosol)
   Genes: clz:BIU88_00895 or gvg:HMPREF0421_20414

3. UDPglucose:alpha-D-galactose-1-phosphate uridylyltransferase, EC 2.7.7.12
   D-Galactose 1-phosphate + UDP-glucose <-> UDP-galactose + Glucose-1-phosphate  (cytosol)
   Genes: gvg:HMPREF0421_21097

4. Sucrose Alpha-Glucohydrolase, EC 3.2.1.10, 3.2.1.20, 3.2.1.26
   Sucrose + H2O <-> D-Fructose + ALPHA-D-GLUCOSE  (cytosol)
   Genes: gvh:HMPREF9231_0082

5. Lactose galactohydrolase, EC 3.2.1.108
   beta-Lactose + H2O <-> beta D-Galactose + ALPHA-D-GLUCOSE  (cytosol)
   Genes: lrs:PX52LOC_03356

Subsystem: Galactose metabolism